Model Exported from COBRA Toolbox (emilpaulitz/PCM): MetaCyc:superoxide radicals degradation
Organism: an organism or community that the file does not name
3 reactions and 1 gene.

1. hydrogen-peroxide:hydrogen-peroxide oxidoreductase (R00009), EC 1.11.1.21, 1.11.1.6
   2 Hydrogen peroxide + 0.447201 prot_standard -> 2 H2O, water + O2, oxygen  (chloroplast)
   Note: Imported from aragem model, gpr from Uniprot

2. superoxide:superoxide oxidoreductase (reversible) (R00275_REV), EC 1.15.1.1
   O2, oxygen + Hydrogen peroxide + 5.09417e-05 prot_G00518 -> 2 H+, proton + 2 Superoxide  (chloroplast)
   Genes: ATN13_2G27460

3. superoxide:superoxide oxidoreductase (R00275), EC 1.15.1.1
   2 H+, proton + 2 Superoxide + 5.09417e-05 prot_G00518 -> O2, oxygen + Hydrogen peroxide  (chloroplast)
   Genes: ATN13_2G27460